bigg_example (MGXlab/DNNGIOR): Transport, Outer Membrane
Organism: Helicobacter pylori UM084
11 reactions and 6 genes.
The model file names no subsystems; reactions are grouped by the subsystem or pathway that their identifiers have in BiGG, VMH, KEGG or MetaCyc, so a group may be only a fragment of its pathway.

reaction | equation | compartment | EC | gene rule | PMID
3-methylbutanoic acid transport via diffusion (extracellular to periplasm) | 3-Methylbutanoic acid [extracellular space] <-> 3-Methylbutanoic acid [periplasm] | several | - | fig_1355530_3_peg_876_N203_08015 | -
4-Hydroxybenzoate transport (extracellular) | 4-Hydroxybenzoate [extracellular space] <-> 4-Hydroxybenzoate [periplasm] | several | - | fig_1355530_3_peg_876_N203_08015 | -
Benzoate transport via diffusion (extracellular to periplasm) | Benzoate [extracellular space] <-> Benzoate [periplasm] | several | - | fig_1355530_3_peg_876_N203_08015 | -
Cromate transport via diffusion (extracellular to periplasm) | Chromate [extracellular space] <-> Chromate [periplasm] | several | - | fig_1355530_3_peg_876_N203_08015 | -
Cupper transport via ton system  extracellular | Copper [extracellular space] + H+ [periplasm] -> Copper [periplasm] + H+ [cytosol] | several | - | fig_1355530_3_peg_879_N203_08030 and fig_1355530_3_peg_964_N203_01760 | -
Ferric-dicitrate transport via ton system (extracellular) | Fe(III)dicitrate [extracellular space] + H+ [periplasm] -> Fe(III)dicitrate [periplasm] + H+ [cytosol] | several | - | (fig_1355530_3_peg_315_N203_06100 and fig_1355530_3_peg_964_N203_01760) or (fig_1355530_3_peg_879_N203_08030 and fig_1355530_3_peg_964_N203_01760) | -
Guanine transport via diffusion (extracellular to periplasm) | Guanine [extracellular space] <-> Guanine [periplasm] | several | - | fig_1355530_3_peg_876_N203_08015 | -
Novobiocin transport via TolC system | H+ [periplasm] + Novobiocin [periplasm] -> H+ [cytosol] + Novobiocin [extracellular space] | several | - | fig_1355530_3_peg_1449_N203_04085 | -
Oxalate:Formate antiporter (extracellular to periplasm) | Oxalate [extracellular space] <-> Oxalate [periplasm] | several | - | fig_1355530_3_peg_876_N203_08015 | -
Heme ton dependend transport system  extracellular to periplasm | H+ [periplasm] + Protoheme [extracellular space] -> H+ [cytosol] + Protoheme [periplasm] | several | - | fig_1355530_3_peg_1036_N203_02110 and fig_1355530_3_peg_879_N203_08030 and fig_1355530_3_peg_964_N203_01760 | -
Toluene  outer membrane porin transport | Toluene [extracellular space] <-> Toluene [periplasm] | several | - | fig_1355530_3_peg_876_N203_08015 | -

Genes: fig_1355530_3_peg_876_N203_08015, fig_1355530_3_peg_879_N203_08030, fig_1355530_3_peg_964_N203_01760, fig_1355530_3_peg_315_N203_06100, fig_1355530_3_peg_1449_N203_04085, fig_1355530_3_peg_1036_N203_02110